One subsystem of AGORA2 Cutibacterium acnes 6609, a genome-scale metabolic model of Cutibacterium acnes 6609, version 2.01: 11 reactions and 21 genes.

- 3,4-Dihydroxymandelaldehyde + H+ + NADH ⇌ 3,4-Dihydroxyphenylethyleneglycol + NAD+ in the cytosol. 3, 4-Dihydroxyphenylethyleneglycol:NAD+ Oxidoreductase (EC 1.1.1.1), encoded by WP_014598776.1 or TIB1ST10_RS02760 or TIB1ST10_RS05420 or TIB1ST10_RS10245 or WP_002520084.1 or TIB1ST10_RS00125 or WP_002521768.1.
- 2-Hydroxyhepta-2-4-dienedioate ⇌ 2-Oxohept-3-ene-1,7-dioate in the cytosol. 2-hydroxyhepta-2,4-diene-1,7-dioate isomerase (EC 4.1.1.68), encoded by WP_002516499.1.
- L-Arogenate + NAD+ ⇌ CO2 + NADH + L-tyrosine in the cytosol. Arogenate dehydrogenase (NAD+) (EC 1.3.1.43), encoded by 1031709.3.1277_22.peg.
- L-Arogenate + NADP+ ⇌ CO2 + NADPH + L-tyrosine in the cytosol. Arogenate dehydrogenase (NADP+) (EC 1.3.1.78), encoded by TIB1ST10_RS06095.
- 2-Oxoglutarate + L-tyrosine ⇌ 3-(4-hydroxyphenyl)pyruvate + L-glutamate in the cytosol. Tyrosine Transaminase (EC 2.6.1.1, 2.6.1.5, 2.6.1.57, 2.6.1.9), encoded by 1031709.3.1220_20.peg or 1031709.3.36_17.peg or 1031709.3.930_21.peg.
- 3-(4-hydroxyphenyl)pyruvate + O2 → CO2 + homogentisate in the cytosol. 4-Hydroxyphenylpyruvate:Oxygen Oxidoreductase (EC 1.13.11.27), encoded by TIB1ST10_RS01915 or TIB1ST10_RS01915.
- 2 3-(4-hydroxyphenyl)pyruvate + O2 → 2 4-hydroxyphenylacetate + 2 CO2 in the cytosol. 4-Hydroxyphenylpyruvate:oxygen oxidoreductase (decarboxylating), encoded by WP_002516994.1.
- Maleylpyruvate ⇌ 3-Fumarylpyruvate in the cytosol. 3-Maleylpyruvate cis-trans-isomerase, encoded by WP_002524421.1.
- NADP+ + Prephenate → 3-(4-hydroxyphenyl)pyruvate + CO2 + NADPH in the cytosol. PrephenateNADP+ oxidoreductase(decarboxylating) (EC 1.3.1.13), encoded by WP_011183816.1.
- ATP + H+ + Protein tyrosine ⇌ Protein Tyrosine Phosphate + ADP in the cytosol. ATP:[protein]-L-tyrosine O-phosphotransferase (receptor-type), encoded by WP_014598770.1 or WP_014598836.1 or WP_002515030.1.
- S-Adenosyl-L-methionine + Tyramine → N-methyltyraminium + S-Adenosyl-L-homocysteine + H+ in the cytosol. Catechol O-Methyltransferase (EC 2.1.1.6), encoded by TIB1ST10_RS02205.

Subsystem: Tyrosine metabolism